One subsystem of P2_F11 (Mvgnu/glyclact), a genome-scale metabolic model of an organism or community that the file does not name: 3 reactions and 1 gene.
The model file names no subsystems; reactions are grouped by the subsystem or pathway that their identifiers have in BiGG, VMH, KEGG or MetaCyc, so a group may be only a fragment of its pathway.

1. Acyl-CoA dehydrogenase (hexanoyl-CoA), EC 1.3.1.44
   H+ + Trans-Hex-2-enoyl-CoA + Nicotinamide adenine dinucleotide - reduced <-> Hexanoyl-CoA (n-C6:0CoA) + Nicotinamide adenine dinucleotide  (cytosol)
   Genes: PLHLHKII_01714

2. Acyl-CoA dehydrogenase (octanoyl-CoA), EC 1.3.99.3
   Nicotinamide adenine dinucleotide + Octanoyl-CoA (n-C8:0CoA) <-> H+ + Nicotinamide adenine dinucleotide - reduced + Trans-Oct-2-enoyl-CoA  (cytosol)
   Genes: PLHLHKII_01714

3. Acyl-CoA dehydrogenase (tetradecanoyl-CoA), EC 1.3.99.3
   Nicotinamide adenine dinucleotide + Tetradecanoyl-CoA (n-C14:0CoA) <-> H+ + Nicotinamide adenine dinucleotide - reduced + Trans-Tetradec-2-enoyl-CoA  (cytosol)
   Genes: PLHLHKII_01714

Subsystem: Fatty Acid Degradation